Protein assembly in Homo sapiens
Subsystem of blankName (saracardoso/Metabolic_Models), a genome-scale metabolic model of Homo sapiens. It holds 24 reactions and 13 genes.

1. MAR05151
   1827 ATP + 13 glycyl-tRNA(gly) + 1828 H2O + 63 L-alanyl-tRNA(ala) + 27 L-arginyl-tRNA(arg) + 17 L-asparaginyl-tRNA(asn) + 36 L-aspartyl-tRNA(asp) + 35 L-cysteinyl-tRNA(cys) + 20 L-glutaminyl-tRNA(gln) + 62 L-glutamyl-tRNA(glu) + 16 L-histidyl-tRNA(his) + 9 L-isoleucyl-tRNA(ile) + 64 L-leucyl-tRNA(leu) + 60 L-lysyl-tRNA(lys) + 7 L-methionyl-tRNA(met) + 35 L-phenylalanyl-tRNA(phe) + 24 L-prolyl-tRNA(pro) + 28 L-seryl-tRNA(ser) + 29 L-threonyl-tRNA(thr) + 2 L-tryptophanyl-tRNA(trp) + 19 L-tyrosyl-tRNA(tyr) + 43 L-valyl-tRNA(val) -> 1827 ADP + albumin + 2425 H+ + 1827 Pi + 63 tRNA(ala) + 27 tRNA(arg) + 17 tRNA(asn) + 36 tRNA(asp) + 35 tRNA(cys) + 20 tRNA(gln) + 62 tRNA(glu) + 13 tRNA(gly) + 16 tRNA(his) + 9 tRNA(ile) + 64 tRNA(leu) + 60 tRNA(lys) + 7 tRNA(met) + 35 tRNA(phe) + 24 tRNA(pro) + 28 tRNA(ser) + 29 tRNA(thr) + 2 tRNA(trp) + 19 tRNA(tyr) + 43 tRNA(val)  (cytosol)
   Genes: ALB Closed in the default model.

2. MAR05152
   1269 ATP + 16 glycyl-tRNA(gly) + 1270 H2O + 34 L-alanyl-tRNA(ala) + 16 L-arginyl-tRNA(arg) + 19 L-asparaginyl-tRNA(asn) + 25 L-aspartyl-tRNA(asp) + 3 L-cysteinyl-tRNA(cys) + 17 L-glutaminyl-tRNA(gln) + 29 L-glutamyl-tRNA(glu) + 9 L-histidyl-tRNA(his) + 20 L-isoleucyl-tRNA(ile) + 59 L-leucyl-tRNA(leu) + 26 L-lysyl-tRNA(lys) + 14 L-methionyl-tRNA(met) + 25 L-phenylalanyl-tRNA(phe) + 16 L-prolyl-tRNA(pro) + 30 L-seryl-tRNA(ser) + 29 L-threonyl-tRNA(thr) + 3 L-tryptophanyl-tRNA(trp) + 9 L-tyrosyl-tRNA(tyr) + 24 L-valyl-tRNA(val) -> 1269 ADP + antichymotrypsin + 1680 H+ + 1269 Pi + 34 tRNA(ala) + 16 tRNA(arg) + 19 tRNA(asn) + 25 tRNA(asp) + 3 tRNA(cys) + 17 tRNA(gln) + 29 tRNA(glu) + 16 tRNA(gly) + 9 tRNA(his) + 20 tRNA(ile) + 59 tRNA(leu) + 26 tRNA(lys) + 14 tRNA(met) + 25 tRNA(phe) + 16 tRNA(pro) + 30 tRNA(ser) + 29 tRNA(thr) + 3 tRNA(trp) + 9 tRNA(tyr) + 24 tRNA(val)  (cytosol)
   Genes: SERPINA3 Closed in the default model.

3. MAR05153
   1254 ATP + 24 glycyl-tRNA(gly) + 1255 H2O + 26 L-alanyl-tRNA(ala) + 7 L-arginyl-tRNA(arg) + 19 L-asparaginyl-tRNA(asn) + 24 L-aspartyl-tRNA(asp) + 3 L-cysteinyl-tRNA(cys) + 18 L-glutaminyl-tRNA(gln) + 32 L-glutamyl-tRNA(glu) + 13 L-histidyl-tRNA(his) + 20 L-isoleucyl-tRNA(ile) + 51 L-leucyl-tRNA(leu) + 34 L-lysyl-tRNA(lys) + 10 L-methionyl-tRNA(met) + 27 L-phenylalanyl-tRNA(phe) + 19 L-prolyl-tRNA(pro) + 25 L-seryl-tRNA(ser) + 30 L-threonyl-tRNA(thr) + 3 L-tryptophanyl-tRNA(trp) + 6 L-tyrosyl-tRNA(tyr) + 27 L-valyl-tRNA(val) -> 1254 ADP + antitrypsin + 1657 H+ + 1254 Pi + 26 tRNA(ala) + 7 tRNA(arg) + 19 tRNA(asn) + 24 tRNA(asp) + 3 tRNA(cys) + 18 tRNA(gln) + 32 tRNA(glu) + 24 tRNA(gly) + 13 tRNA(his) + 20 tRNA(ile) + 51 tRNA(leu) + 34 tRNA(lys) + 10 tRNA(met) + 27 tRNA(phe) + 19 tRNA(pro) + 25 tRNA(ser) + 30 tRNA(thr) + 3 tRNA(trp) + 6 tRNA(tyr) + 27 tRNA(val)  (cytosol)
   Genes: SERPINA1

4. MAR05154
   13683 ATP + 207 glycyl-tRNA(gly) + 13684 H2O + 275 L-alanyl-tRNA(ala) + 150 L-arginyl-tRNA(arg) + 247 L-asparaginyl-tRNA(asn) + 233 L-aspartyl-tRNA(asp) + 25 L-cysteinyl-tRNA(cys) + 230 L-glutaminyl-tRNA(gln) + 298 L-glutamyl-tRNA(glu) + 115 L-histidyl-tRNA(his) + 285 L-isoleucyl-tRNA(ile) + 533 L-leucyl-tRNA(leu) + 357 L-lysyl-tRNA(lys) + 79 L-methionyl-tRNA(met) + 224 L-phenylalanyl-tRNA(phe) + 171 L-prolyl-tRNA(pro) + 392 L-seryl-tRNA(ser) + 300 L-threonyl-tRNA(thr) + 37 L-tryptophanyl-tRNA(trp) + 151 L-tyrosyl-tRNA(tyr) + 252 L-valyl-tRNA(val) -> 13683 ADP + apoB100 + 18220 H+ + 13683 Pi + 275 tRNA(ala) + 150 tRNA(arg) + 247 tRNA(asn) + 233 tRNA(asp) + 25 tRNA(cys) + 230 tRNA(gln) + 298 tRNA(glu) + 207 tRNA(gly) + 115 tRNA(his) + 285 tRNA(ile) + 533 tRNA(leu) + 357 tRNA(lys) + 79 tRNA(met) + 224 tRNA(phe) + 171 tRNA(pro) + 392 tRNA(ser) + 300 tRNA(thr) + 37 tRNA(trp) + 151 tRNA(tyr) + 252 tRNA(val)  (cytosol)
   Genes: APOB Closed in the default model.

5. MAR05155
   372 ATP + 6 glycyl-tRNA(gly) + 373 H2O + 11 L-alanyl-tRNA(ala) + 9 L-arginyl-tRNA(arg) + L-asparaginyl-tRNA(asn) + 8 L-aspartyl-tRNA(asp) + 2 L-cysteinyl-tRNA(cys) + 7 L-glutaminyl-tRNA(gln) + 5 L-glutamyl-tRNA(glu) + L-histidyl-tRNA(his) + 4 L-isoleucyl-tRNA(ile) + 20 L-leucyl-tRNA(leu) + 4 L-lysyl-tRNA(lys) + 5 L-methionyl-tRNA(met) + 3 L-phenylalanyl-tRNA(phe) + 9 L-prolyl-tRNA(pro) + 8 L-seryl-tRNA(ser) + 6 L-threonyl-tRNA(thr) + 4 L-tyrosyl-tRNA(tyr) + 11 L-valyl-tRNA(val) -> 372 ADP + apo-[ACP] + 496 H+ + 372 Pi + 11 tRNA(ala) + 9 tRNA(arg) + tRNA(asn) + 8 tRNA(asp) + 2 tRNA(cys) + 7 tRNA(gln) + 5 tRNA(glu) + 6 tRNA(gly) + tRNA(his) + 4 tRNA(ile) + 20 tRNA(leu) + 4 tRNA(lys) + 5 tRNA(met) + 3 tRNA(phe) + 9 tRNA(pro) + 8 tRNA(ser) + 6 tRNA(thr) + 4 tRNA(tyr) + 11 tRNA(val)  (cytosol) Closed in the default model.

6. MAR05156
   261 ATP + 3 glycyl-tRNA(gly) + 262 H2O + 3 L-alanyl-tRNA(ala) + L-arginyl-tRNA(arg) + L-asparaginyl-tRNA(asn) + 13 L-aspartyl-tRNA(asp) + L-cysteinyl-tRNA(cys) + 3 L-glutaminyl-tRNA(gln) + 9 L-glutamyl-tRNA(glu) + L-histidyl-tRNA(his) + 8 L-isoleucyl-tRNA(ile) + 10 L-leucyl-tRNA(leu) + 7 L-lysyl-tRNA(lys) + 5 L-methionyl-tRNA(met) + 3 L-phenylalanyl-tRNA(phe) + 5 L-prolyl-tRNA(pro) + 3 L-seryl-tRNA(ser) + L-threonyl-tRNA(thr) + 4 L-tyrosyl-tRNA(tyr) + 6 L-valyl-tRNA(val) -> 261 ADP + 334 H+ + mitoApo-[ACP] + 261 Pi + 3 tRNA(ala) + tRNA(arg) + tRNA(asn) + 13 tRNA(asp) + tRNA(cys) + 3 tRNA(gln) + 9 tRNA(glu) + 3 tRNA(gly) + tRNA(his) + 8 tRNA(ile) + 10 tRNA(leu) + 7 tRNA(lys) + 5 tRNA(met) + 3 tRNA(phe) + 5 tRNA(pro) + 3 tRNA(ser) + tRNA(thr) + 4 tRNA(tyr) + 6 tRNA(val)  (cytosol) Closed in the default model.

7. MAR05157
   249 ATP + 3 glycyl-tRNA(gly) + 250 H2O + 5 L-alanyl-tRNA(ala) + 4 L-arginyl-tRNA(arg) + L-asparaginyl-tRNA(asn) + 4 L-aspartyl-tRNA(asp) + 3 L-glutaminyl-tRNA(gln) + 8 L-glutamyl-tRNA(glu) + 4 L-isoleucyl-tRNA(ile) + 12 L-leucyl-tRNA(leu) + 9 L-lysyl-tRNA(lys) + 2 L-methionyl-tRNA(met) + 4 L-phenylalanyl-tRNA(phe) + 4 L-prolyl-tRNA(pro) + 9 L-seryl-tRNA(ser) + 3 L-threonyl-tRNA(thr) + L-tryptophanyl-tRNA(trp) + 7 L-valyl-tRNA(val) -> 249 ADP + apoC1 + 333 H+ + 249 Pi + 5 tRNA(ala) + 4 tRNA(arg) + tRNA(asn) + 4 tRNA(asp) + 3 tRNA(gln) + 8 tRNA(glu) + 3 tRNA(gly) + 4 tRNA(ile) + 12 tRNA(leu) + 9 tRNA(lys) + 2 tRNA(met) + 4 tRNA(phe) + 4 tRNA(pro) + 9 tRNA(ser) + 3 tRNA(thr) + tRNA(trp) + 7 tRNA(val)  (cytosol)
   Genes: APOC1

8. MAR05158
   303 ATP + 5 glycyl-tRNA(gly) + 304 H2O + 7 L-alanyl-tRNA(ala) + 2 L-arginyl-tRNA(arg) + L-asparaginyl-tRNA(asn) + 4 L-aspartyl-tRNA(asp) + 8 L-glutaminyl-tRNA(gln) + 8 L-glutamyl-tRNA(glu) + L-isoleucyl-tRNA(ile) + 15 L-leucyl-tRNA(leu) + 6 L-lysyl-tRNA(lys) + 3 L-methionyl-tRNA(met) + 4 L-phenylalanyl-tRNA(phe) + 5 L-prolyl-tRNA(pro) + 9 L-seryl-tRNA(ser) + 10 L-threonyl-tRNA(thr) + L-tryptophanyl-tRNA(trp) + 5 L-tyrosyl-tRNA(tyr) + 7 L-valyl-tRNA(val) -> 303 ADP + apoC2 + 400 H+ + 303 Pi + 7 tRNA(ala) + 2 tRNA(arg) + tRNA(asn) + 4 tRNA(asp) + 8 tRNA(gln) + 8 tRNA(glu) + 5 tRNA(gly) + tRNA(ile) + 15 tRNA(leu) + 6 tRNA(lys) + 3 tRNA(met) + 4 tRNA(phe) + 5 tRNA(pro) + 9 tRNA(ser) + 10 tRNA(thr) + tRNA(trp) + 5 tRNA(tyr) + 7 tRNA(val)  (cytosol)
   Genes: APOC2 Closed in the default model.

9. MAR05159
   297 ATP + 3 glycyl-tRNA(gly) + 298 H2O + 15 L-alanyl-tRNA(ala) + 4 L-arginyl-tRNA(arg) + 7 L-aspartyl-tRNA(asp) + 6 L-glutaminyl-tRNA(gln) + 5 L-glutamyl-tRNA(glu) + L-histidyl-tRNA(his) + 11 L-leucyl-tRNA(leu) + 6 L-lysyl-tRNA(lys) + 3 L-methionyl-tRNA(met) + 4 L-phenylalanyl-tRNA(phe) + 3 L-prolyl-tRNA(pro) + 12 L-seryl-tRNA(ser) + 5 L-threonyl-tRNA(thr) + 3 L-tryptophanyl-tRNA(trp) + 2 L-tyrosyl-tRNA(tyr) + 9 L-valyl-tRNA(val) -> 297 ADP + apoC3 + 394 H+ + 297 Pi + 15 tRNA(ala) + 4 tRNA(arg) + 7 tRNA(asp) + 6 tRNA(gln) + 5 tRNA(glu) + 3 tRNA(gly) + tRNA(his) + 11 tRNA(leu) + 6 tRNA(lys) + 3 tRNA(met) + 4 tRNA(phe) + 3 tRNA(pro) + 12 tRNA(ser) + 5 tRNA(thr) + 3 tRNA(trp) + 2 tRNA(tyr) + 9 tRNA(val)  (cytosol)
   Genes: APOC3 Closed in the default model.

10. MAR05160
   8022 ATP + 262 glycyl-tRNA(gly) + 8023 H2O + 134 L-alanyl-tRNA(ala) + 134 L-arginyl-tRNA(arg) + 138 L-asparaginyl-tRNA(asn) + 176 L-aspartyl-tRNA(asp) + 48 L-cysteinyl-tRNA(cys) + 110 L-glutaminyl-tRNA(gln) + 186 L-glutamyl-tRNA(glu) + 62 L-histidyl-tRNA(his) + 104 L-isoleucyl-tRNA(ile) + 166 L-leucyl-tRNA(leu) + 154 L-lysyl-tRNA(lys) + 48 L-methionyl-tRNA(met) + 98 L-phenylalanyl-tRNA(phe) + 114 L-prolyl-tRNA(pro) + 278 L-seryl-tRNA(ser) + 182 L-threonyl-tRNA(thr) + 60 L-tryptophanyl-tRNA(trp) + 98 L-tyrosyl-tRNA(tyr) + 122 L-valyl-tRNA(val) -> 8022 ADP + fibrinogen + 10622 H+ + 8022 Pi + 134 tRNA(ala) + 134 tRNA(arg) + 138 tRNA(asn) + 176 tRNA(asp) + 48 tRNA(cys) + 110 tRNA(gln) + 186 tRNA(glu) + 262 tRNA(gly) + 62 tRNA(his) + 104 tRNA(ile) + 166 tRNA(leu) + 154 tRNA(lys) + 48 tRNA(met) + 98 tRNA(phe) + 114 tRNA(pro) + 278 tRNA(ser) + 182 tRNA(thr) + 60 tRNA(trp) + 98 tRNA(tyr) + 122 tRNA(val)  (cytosol)
   Genes: FGA Closed in the default model.

11. MAR05161
   1218 ATP + 31 glycyl-tRNA(gly) + 1219 H2O + 30 L-alanyl-tRNA(ala) + 9 L-arginyl-tRNA(arg) + 21 L-asparaginyl-tRNA(asn) + 25 L-aspartyl-tRNA(asp) + 12 L-cysteinyl-tRNA(cys) + 17 L-glutaminyl-tRNA(gln) + 25 L-glutamyl-tRNA(glu) + 13 L-histidyl-tRNA(his) + 18 L-isoleucyl-tRNA(ile) + 31 L-leucyl-tRNA(leu) + 35 L-lysyl-tRNA(lys) + 5 L-methionyl-tRNA(met) + 8 L-phenylalanyl-tRNA(phe) + 21 L-prolyl-tRNA(pro) + 18 L-seryl-tRNA(ser) + 22 L-threonyl-tRNA(thr) + 8 L-tryptophanyl-tRNA(trp) + 21 L-tyrosyl-tRNA(tyr) + 36 L-valyl-tRNA(val) -> 1218 ADP + 1618 H+ + haptoglobin + 1218 Pi + 30 tRNA(ala) + 9 tRNA(arg) + 21 tRNA(asn) + 25 tRNA(asp) + 12 tRNA(cys) + 17 tRNA(gln) + 25 tRNA(glu) + 31 tRNA(gly) + 13 tRNA(his) + 18 tRNA(ile) + 31 tRNA(leu) + 35 tRNA(lys) + 5 tRNA(met) + 8 tRNA(phe) + 21 tRNA(pro) + 18 tRNA(ser) + 22 tRNA(thr) + 8 tRNA(trp) + 21 tRNA(tyr) + 36 tRNA(val)  (cytosol) Closed in the default model.

12. MAR05162
   2430 ATP + 62 glycyl-tRNA(gly) + 2431 H2O + 37 L-alanyl-tRNA(ala) + 42 L-arginyl-tRNA(arg) + 40 L-asparaginyl-tRNA(asn) + 36 L-aspartyl-tRNA(asp) + 48 L-cysteinyl-tRNA(cys) + 31 L-glutaminyl-tRNA(gln) + 56 L-glutamyl-tRNA(glu) + 24 L-histidyl-tRNA(his) + 22 L-isoleucyl-tRNA(ile) + 48 L-leucyl-tRNA(leu) + 49 L-lysyl-tRNA(lys) + 11 L-methionyl-tRNA(met) + 21 L-phenylalanyl-tRNA(phe) + 69 L-prolyl-tRNA(pro) + 56 L-seryl-tRNA(ser) + 61 L-threonyl-tRNA(thr) + 19 L-tryptophanyl-tRNA(trp) + 30 L-tyrosyl-tRNA(tyr) + 48 L-valyl-tRNA(val) -> 2430 ADP + 3239 H+ + 2430 Pi + plasminogen + 37 tRNA(ala) + 42 tRNA(arg) + 40 tRNA(asn) + 36 tRNA(asp) + 48 tRNA(cys) + 31 tRNA(gln) + 56 tRNA(glu) + 62 tRNA(gly) + 24 tRNA(his) + 22 tRNA(ile) + 48 tRNA(leu) + 49 tRNA(lys) + 11 tRNA(met) + 21 tRNA(phe) + 69 tRNA(pro) + 56 tRNA(ser) + 61 tRNA(thr) + 19 tRNA(trp) + 30 tRNA(tyr) + 48 tRNA(val)  (cytosol)
   Genes: PLG Closed in the default model.

13. MAR05163
   1866 ATP + 49 glycyl-tRNA(gly) + 1867 H2O + 42 L-alanyl-tRNA(ala) + 44 L-arginyl-tRNA(arg) + 25 L-asparaginyl-tRNA(asn) + 35 L-aspartyl-tRNA(asp) + 26 L-cysteinyl-tRNA(cys) + 26 L-glutaminyl-tRNA(gln) + 51 L-glutamyl-tRNA(glu) + 13 L-histidyl-tRNA(his) + 22 L-isoleucyl-tRNA(ile) + 51 L-leucyl-tRNA(leu) + 29 L-lysyl-tRNA(lys) + 9 L-methionyl-tRNA(met) + 21 L-phenylalanyl-tRNA(phe) + 33 L-prolyl-tRNA(pro) + 38 L-seryl-tRNA(ser) + 36 L-threonyl-tRNA(thr) + 14 L-tryptophanyl-tRNA(trp) + 21 L-tyrosyl-tRNA(tyr) + 37 L-valyl-tRNA(val) -> 1866 ADP + 2475 H+ + 1866 Pi + prothrombin + 42 tRNA(ala) + 44 tRNA(arg) + 25 tRNA(asn) + 35 tRNA(asp) + 26 tRNA(cys) + 26 tRNA(gln) + 51 tRNA(glu) + 49 tRNA(gly) + 13 tRNA(his) + 22 tRNA(ile) + 51 tRNA(leu) + 29 tRNA(lys) + 9 tRNA(met) + 21 tRNA(phe) + 33 tRNA(pro) + 38 tRNA(ser) + 36 tRNA(thr) + 14 tRNA(trp) + 21 tRNA(tyr) + 37 tRNA(val)  (cytosol)
   Genes: F2 Closed in the default model.

14. MAR05164
   2094 ATP + 52 glycyl-tRNA(gly) + 2095 H2O + 61 L-alanyl-tRNA(ala) + 27 L-arginyl-tRNA(arg) + 34 L-asparaginyl-tRNA(asn) + 45 L-aspartyl-tRNA(asp) + 40 L-cysteinyl-tRNA(cys) + 17 L-glutaminyl-tRNA(gln) + 42 L-glutamyl-tRNA(glu) + 19 L-histidyl-tRNA(his) + 15 L-isoleucyl-tRNA(ile) + 65 L-leucyl-tRNA(leu) + 58 L-lysyl-tRNA(lys) + 10 L-methionyl-tRNA(met) + 28 L-phenylalanyl-tRNA(phe) + 32 L-prolyl-tRNA(pro) + 41 L-seryl-tRNA(ser) + 30 L-threonyl-tRNA(thr) + 8 L-tryptophanyl-tRNA(trp) + 26 L-tyrosyl-tRNA(tyr) + 48 L-valyl-tRNA(val) -> MAM00186c + 2094 ADP + 2790 H+ + 2094 Pi + 61 tRNA(ala) + 27 tRNA(arg) + 34 tRNA(asn) + 45 tRNA(asp) + 40 tRNA(cys) + 17 tRNA(gln) + 42 tRNA(glu) + 52 tRNA(gly) + 19 tRNA(his) + 15 tRNA(ile) + 65 tRNA(leu) + 58 tRNA(lys) + 10 tRNA(met) + 28 tRNA(phe) + 32 tRNA(pro) + 41 tRNA(ser) + 30 tRNA(thr) + 8 tRNA(trp) + 26 tRNA(tyr) + 48 tRNA(val)  (cytosol)
   Genes: TFRC

15. MAR05165
   951 ATP + 18 glycyl-tRNA(gly) + 952 H2O + 39 L-alanyl-tRNA(ala) + 34 L-arginyl-tRNA(arg) + L-asparaginyl-tRNA(asn) + 11 L-aspartyl-tRNA(asp) + 2 L-cysteinyl-tRNA(cys) + 32 L-glutaminyl-tRNA(gln) + 40 L-glutamyl-tRNA(glu) + 2 L-histidyl-tRNA(his) + 2 L-isoleucyl-tRNA(ile) + 41 L-leucyl-tRNA(leu) + 13 L-lysyl-tRNA(lys) + 8 L-methionyl-tRNA(met) + 4 L-phenylalanyl-tRNA(phe) + 8 L-prolyl-tRNA(pro) + 14 L-seryl-tRNA(ser) + 12 L-threonyl-tRNA(thr) + 8 L-tryptophanyl-tRNA(trp) + 4 L-tyrosyl-tRNA(tyr) + 24 L-valyl-tRNA(val) -> 951 ADP + apoE + 1264 H+ + 951 Pi + 39 tRNA(ala) + 34 tRNA(arg) + tRNA(asn) + 11 tRNA(asp) + 2 tRNA(cys) + 32 tRNA(gln) + 40 tRNA(glu) + 18 tRNA(gly) + 2 tRNA(his) + 2 tRNA(ile) + 41 tRNA(leu) + 13 tRNA(lys) + 8 tRNA(met) + 4 tRNA(phe) + 8 tRNA(pro) + 14 tRNA(ser) + 12 tRNA(thr) + 8 tRNA(trp) + 4 tRNA(tyr) + 24 tRNA(val)  (cytosol)
   Genes: APOE

16. MAR05166, EC 3.4.24.19
   801 ATP + 11 glycyl-tRNA(gly) + 802 H2O + 23 L-alanyl-tRNA(ala) + 17 L-arginyl-tRNA(arg) + 5 L-asparaginyl-tRNA(asn) + 16 L-aspartyl-tRNA(asp) + 19 L-glutaminyl-tRNA(gln) + 30 L-glutamyl-tRNA(glu) + 6 L-histidyl-tRNA(his) + 41 L-leucyl-tRNA(leu) + 22 L-lysyl-tRNA(lys) + 4 L-methionyl-tRNA(met) + 8 L-phenylalanyl-tRNA(phe) + 10 L-prolyl-tRNA(pro) + 16 L-seryl-tRNA(ser) + 12 L-threonyl-tRNA(thr) + 5 L-tryptophanyl-tRNA(trp) + 7 L-tyrosyl-tRNA(tyr) + 15 L-valyl-tRNA(val) -> 801 ADP + apoA1 + 1061 H+ + 801 Pi + 23 tRNA(ala) + 17 tRNA(arg) + 5 tRNA(asn) + 16 tRNA(asp) + 19 tRNA(gln) + 30 tRNA(glu) + 11 tRNA(gly) + 6 tRNA(his) + 41 tRNA(leu) + 22 tRNA(lys) + 4 tRNA(met) + 8 tRNA(phe) + 10 tRNA(pro) + 16 tRNA(ser) + 12 tRNA(thr) + 5 tRNA(trp) + 7 tRNA(tyr) + 15 tRNA(val)  (cytosol)
   Genes: BMP1 Closed in the default model.

17. MAR05167
   315 ATP + 5 glycyl-tRNA(gly) + 316 H2O + 8 L-alanyl-tRNA(ala) + 3 L-asparaginyl-tRNA(asn) + 7 L-aspartyl-tRNA(asp) + 5 L-cysteinyl-tRNA(cys) + 5 L-glutaminyl-tRNA(gln) + 10 L-glutamyl-tRNA(glu) + L-histidyl-tRNA(his) + 4 L-isoleucyl-tRNA(ile) + 6 L-leucyl-tRNA(leu) + 12 L-lysyl-tRNA(lys) + 3 L-methionyl-tRNA(met) + 9 L-phenylalanyl-tRNA(phe) + 3 L-prolyl-tRNA(pro) + 7 L-seryl-tRNA(ser) + 4 L-threonyl-tRNA(thr) + L-tryptophanyl-tRNA(trp) + L-tyrosyl-tRNA(tyr) + 11 L-valyl-tRNA(val) -> 315 ADP + 415 H+ + 315 Pi + thioredoxin + 8 tRNA(ala) + 3 tRNA(asn) + 7 tRNA(asp) + 5 tRNA(cys) + 5 tRNA(gln) + 10 tRNA(glu) + 5 tRNA(gly) + tRNA(his) + 4 tRNA(ile) + 6 tRNA(leu) + 12 tRNA(lys) + 3 tRNA(met) + 9 tRNA(phe) + 3 tRNA(pro) + 7 tRNA(ser) + 4 tRNA(thr) + tRNA(trp) + tRNA(tyr) + 11 tRNA(val)  (cytosol)
   Evidence: PMID 14702039, 15164053, 16097034, 1874447, 1998498, 2176490, 2785919, 3170595 Closed in the default model.

18. MAR05168
   498 ATP + 10 glycyl-tRNA(gly) + 499 H2O + 11 L-alanyl-tRNA(ala) + 9 L-arginyl-tRNA(arg) + 4 L-asparaginyl-tRNA(asn) + 12 L-aspartyl-tRNA(asp) + 3 L-cysteinyl-tRNA(cys) + 10 L-glutaminyl-tRNA(gln) + 6 L-glutamyl-tRNA(glu) + 3 L-histidyl-tRNA(his) + 9 L-isoleucyl-tRNA(ile) + 15 L-leucyl-tRNA(leu) + 11 L-lysyl-tRNA(lys) + 4 L-methionyl-tRNA(met) + 6 L-phenylalanyl-tRNA(phe) + 12 L-prolyl-tRNA(pro) + 8 L-seryl-tRNA(ser) + 12 L-threonyl-tRNA(thr) + 2 L-tryptophanyl-tRNA(trp) + 2 L-tyrosyl-tRNA(tyr) + 17 L-valyl-tRNA(val) -> 498 ADP + 666 H+ + mitothioredoxin + 498 Pi + 11 tRNA(ala) + 9 tRNA(arg) + 4 tRNA(asn) + 12 tRNA(asp) + 3 tRNA(cys) + 10 tRNA(gln) + 6 tRNA(glu) + 10 tRNA(gly) + 3 tRNA(his) + 9 tRNA(ile) + 15 tRNA(leu) + 11 tRNA(lys) + 4 tRNA(met) + 6 tRNA(phe) + 12 tRNA(pro) + 8 tRNA(ser) + 12 tRNA(thr) + 2 tRNA(trp) + 2 tRNA(tyr) + 17 tRNA(val)  (cytosol)
   Evidence: PMID 10591208, 12032145, 12080052, 15461802, 15489334, 16195549 Closed in the default model.

19. MAR05169
   855 ATP + 21 glycyl-tRNA(gly) + 856 H2O + 21 L-alanyl-tRNA(ala) + 20 L-arginyl-tRNA(arg) + 11 L-asparaginyl-tRNA(asn) + 10 L-aspartyl-tRNA(asp) + 5 L-cysteinyl-tRNA(cys) + 17 L-glutaminyl-tRNA(gln) + 22 L-glutamyl-tRNA(glu) + 6 L-histidyl-tRNA(his) + 10 L-isoleucyl-tRNA(ile) + 31 L-leucyl-tRNA(leu) + 19 L-lysyl-tRNA(lys) + 12 L-methionyl-tRNA(met) + 6 L-phenylalanyl-tRNA(phe) + 12 L-prolyl-tRNA(pro) + 20 L-seryl-tRNA(ser) + 12 L-threonyl-tRNA(thr) + 5 L-tryptophanyl-tRNA(trp) + 4 L-tyrosyl-tRNA(tyr) + 21 L-valyl-tRNA(val) -> 855 ADP + 1147 H+ + 855 Pi + STAR + 21 tRNA(ala) + 20 tRNA(arg) + 11 tRNA(asn) + 10 tRNA(asp) + 5 tRNA(cys) + 17 tRNA(gln) + 22 tRNA(glu) + 21 tRNA(gly) + 6 tRNA(his) + 10 tRNA(ile) + 31 tRNA(leu) + 19 tRNA(lys) + 12 tRNA(met) + 6 tRNA(phe) + 12 tRNA(pro) + 20 tRNA(ser) + 12 tRNA(thr) + 5 tRNA(trp) + 4 tRNA(tyr) + 21 tRNA(val)  (cytosol) Closed in the default model.

20. MAR05170
   579 ATP + 13 glycyl-tRNA(gly) + 580 H2O + 10 L-alanyl-tRNA(ala) + 4 L-arginyl-tRNA(arg) + 3 L-asparaginyl-tRNA(asn) + 9 L-aspartyl-tRNA(asp) + 8 L-cysteinyl-tRNA(cys) + 4 L-glutaminyl-tRNA(gln) + 11 L-glutamyl-tRNA(glu) + 3 L-histidyl-tRNA(his) + 12 L-isoleucyl-tRNA(ile) + 28 L-leucyl-tRNA(leu) + 11 L-lysyl-tRNA(lys) + 4 L-methionyl-tRNA(met) + 5 L-phenylalanyl-tRNA(phe) + 19 L-prolyl-tRNA(pro) + 20 L-seryl-tRNA(ser) + 10 L-threonyl-tRNA(thr) + 3 L-tryptophanyl-tRNA(trp) + 4 L-tyrosyl-tRNA(tyr) + 12 L-valyl-tRNA(val) -> 579 ADP + GM2A + 767 H+ + 579 Pi + 10 tRNA(ala) + 4 tRNA(arg) + 3 tRNA(asn) + 9 tRNA(asp) + 8 tRNA(cys) + 4 tRNA(gln) + 11 tRNA(glu) + 13 tRNA(gly) + 3 tRNA(his) + 12 tRNA(ile) + 28 tRNA(leu) + 11 tRNA(lys) + 4 tRNA(met) + 5 tRNA(phe) + 19 tRNA(pro) + 20 tRNA(ser) + 10 tRNA(thr) + 3 tRNA(trp) + 4 tRNA(tyr) + 12 tRNA(val)  (cytosol) Closed in the default model.

21. MAR05171
   975 ATP + 28 glycyl-tRNA(gly) + 976 H2O + 38 L-alanyl-tRNA(ala) + 23 L-arginyl-tRNA(arg) + 5 L-asparaginyl-tRNA(asn) + 14 L-aspartyl-tRNA(asp) + 6 L-cysteinyl-tRNA(cys) + 7 L-glutaminyl-tRNA(gln) + 15 L-glutamyl-tRNA(glu) + 10 L-histidyl-tRNA(his) + 6 L-isoleucyl-tRNA(ile) + 37 L-leucyl-tRNA(leu) + 14 L-lysyl-tRNA(lys) + 14 L-methionyl-tRNA(met) + 10 L-phenylalanyl-tRNA(phe) + 26 L-prolyl-tRNA(pro) + 25 L-seryl-tRNA(ser) + 10 L-threonyl-tRNA(thr) + 3 L-tryptophanyl-tRNA(trp) + 14 L-tyrosyl-tRNA(tyr) + 20 L-valyl-tRNA(val) -> 975 ADP + apocytochrome-C + 1308 H+ + 975 Pi + 38 tRNA(ala) + 23 tRNA(arg) + 5 tRNA(asn) + 14 tRNA(asp) + 6 tRNA(cys) + 7 tRNA(gln) + 15 tRNA(glu) + 28 tRNA(gly) + 10 tRNA(his) + 6 tRNA(ile) + 37 tRNA(leu) + 14 tRNA(lys) + 14 tRNA(met) + 10 tRNA(phe) + 26 tRNA(pro) + 25 tRNA(ser) + 10 tRNA(thr) + 3 tRNA(trp) + 14 tRNA(tyr) + 20 tRNA(val)  (cytosol) Closed in the default model.

22. MAR05172
   1050 ATP + 18 glycyl-tRNA(gly) + 1051 H2O + 22 L-alanyl-tRNA(ala) + 12 L-arginyl-tRNA(arg) + 12 L-asparaginyl-tRNA(asn) + 26 L-aspartyl-tRNA(asp) + 6 L-cysteinyl-tRNA(cys) + 14 L-glutaminyl-tRNA(gln) + 15 L-glutamyl-tRNA(glu) + 9 L-histidyl-tRNA(his) + 12 L-isoleucyl-tRNA(ile) + 39 L-leucyl-tRNA(leu) + 18 L-lysyl-tRNA(lys) + 8 L-methionyl-tRNA(met) + 20 L-phenylalanyl-tRNA(phe) + 15 L-prolyl-tRNA(pro) + 31 L-seryl-tRNA(ser) + 25 L-threonyl-tRNA(thr) + 7 L-tryptophanyl-tRNA(trp) + 13 L-tyrosyl-tRNA(tyr) + 28 L-valyl-tRNA(val) -> 1050 ADP + glycogenin + 1389 H+ + 1050 Pi + 22 tRNA(ala) + 12 tRNA(arg) + 12 tRNA(asn) + 26 tRNA(asp) + 6 tRNA(cys) + 14 tRNA(gln) + 15 tRNA(glu) + 18 tRNA(gly) + 9 tRNA(his) + 12 tRNA(ile) + 39 tRNA(leu) + 18 tRNA(lys) + 8 tRNA(met) + 20 tRNA(phe) + 15 tRNA(pro) + 31 tRNA(ser) + 25 tRNA(thr) + 7 tRNA(trp) + 13 tRNA(tyr) + 28 tRNA(val)  (cytosol)
   Evidence: PMID 10395894, 10721716, 15489334, 8602861, 8661012 Closed in the default model.

23. MAR05174
   1425 ATP + 32 glycyl-tRNA(gly) + 1426 H2O + 34 L-alanyl-tRNA(ala) + 22 L-arginyl-tRNA(arg) + 20 L-asparaginyl-tRNA(asn) + 22 L-aspartyl-tRNA(asp) + 10 L-cysteinyl-tRNA(cys) + 13 L-glutaminyl-tRNA(gln) + 31 L-glutamyl-tRNA(glu) + 16 L-histidyl-tRNA(his) + 25 L-isoleucyl-tRNA(ile) + 38 L-leucyl-tRNA(leu) + 35 L-lysyl-tRNA(lys) + 7 L-methionyl-tRNA(met) + 21 L-phenylalanyl-tRNA(phe) + 20 L-prolyl-tRNA(pro) + 43 L-seryl-tRNA(ser) + 25 L-threonyl-tRNA(thr) + 9 L-tryptophanyl-tRNA(trp) + 17 L-tyrosyl-tRNA(tyr) + 35 L-valyl-tRNA(val) -> 1425 ADP + 1904 H+ + LPL + 1425 Pi + 34 tRNA(ala) + 22 tRNA(arg) + 20 tRNA(asn) + 22 tRNA(asp) + 10 tRNA(cys) + 13 tRNA(gln) + 31 tRNA(glu) + 32 tRNA(gly) + 16 tRNA(his) + 25 tRNA(ile) + 38 tRNA(leu) + 35 tRNA(lys) + 7 tRNA(met) + 21 tRNA(phe) + 20 tRNA(pro) + 43 tRNA(ser) + 25 tRNA(thr) + 9 tRNA(trp) + 17 tRNA(tyr) + 35 tRNA(val)  (cytosol) Closed in the default model.

24. PROTEIN_BS (MAR13078)
   0.6 alanine + 0.377 arginine + 0.2881 asparagine + 0.359 aspartate + 0.145 cysteine + 0.386 glutamate + 0.322 glutamine + 0.538 glycine + 0.143 histidine + 0.324 isoleucine + 0.564 leucine + 0.57 lysine + 0.138 methionine + 0.219 phenylalanine + 0.313 proline + 0.43 serine + 0.386 threonine + 0.044 tryptophan + 0.182 tyrosine + 0.416 valine -> [protein]  (cytosol)